Methylglyoxal Metabolism in an organism or community that the file does not name
Subsystem of SRR9206226.asm1 (Gibbons-Lab/2021_microbiome_course_data), a genome-scale metabolic model of an organism or community that the file does not name. It holds 4 reactions and 9 genes.
The model file names no subsystems; reactions are grouped by the subsystem or pathway that their identifiers have in BiGG, VMH, KEGG or MetaCyc, so a group may be only a fragment of its pathway.

1. Aminoacetone:oxygen oxidoreductase(deaminating)(flavin-containing) (AACTOOR), EC 1.4.3.21, 1.4.3.4, 1.4.3.6
   Aminoacetone + H2O + O2 → Hydrogen peroxide + Methylglyoxal + Ammonium  (cytosol)
   Rhea 28186, 28187; KEGG R02529; MetaNetX MNXR95149

2. Aldose reductase (methylglyoxal) (ALR2), EC 1.1.1.-
   H+ + Methylglyoxal + NADPH → Acetol cytosol + NADP+  (cytosol)
   Genes: k141_14_24 or k141_14_26 or k141_14_343 or k141_18_32 or k141_26_3 or k141_38_199 or k141_44_52 or k141_9_207
   Rhea 27986, 27987; KEGG R02528; MetaNetX MNXR95788

3. D-Lactaldehyde:NAD+ 1-oxidoreductase (LALDO2x), EC 1.1.1.78, 1.1.1.79
   H+ + Methylglyoxal + NADH → D-Lactaldehyde + NAD+  (cytosol)
   Genes: k141_14_26
   Rhea 24528, 24529; KEGG R02527; MetaNetX MNXR101008

4. Hydroxyacylglutathione hydrolase (GLYOX), EC 3.1.2.6
   H2O + (R)-S-Lactoylglutathione → Reduced glutathione + H+ + D-Lactate  (cytosol)
   Genes: k141_14_237
   Rhea 25245, 25246; KEGG R01736; MetaNetX MNXR100353